D-galacturonate degradation I in Bacteroides thetaiotaomicron
Subsystem of Generated by homology with MetaCyc database (JunGeng/Microbiota-D3), a genome-scale metabolic model of Bacteroides thetaiotaomicron. It holds 5 reactions and 5 genes.

- aldehydo-D-galacturonate ⇌ D-tagaturonate in the system. D-galacturonate isomerase (EC 5.3.1.12), encoded by NP_809736.2. Rhea 27705; KEGG R01983.
- D-altronate + NAD+ ⇌ D-tagaturonate + NADH + H+ in the system. tagaturonate reductase (EC 1.1.1.58), encoded by NP_809738.1. Rhea 17816; KEGG R02555.
- D-altronate → 2-dehydro-3-deoxy-D-gluconate + H2O in the system. D-altronate dehydratase (EC 4.2.1.7), encoded by NP_809399.1. Rhea 15958; KEGG R01540.
- 2-dehydro-3-deoxy-D-gluconate + ATP → 2-dehydro-3-deoxy-D-gluconate 6-phosphate + ADP + H+ in the system. 2-keto-3-deoxygluconate kinase;2-dehydro-3-deoxygluconokinase;2-keto-3-deoxy-gluconate kinase;2-dehydro-3-deoxy-D-gluconate kinase;2-dehydro-3-deoxygluconate kinase (EC 2.7.1.178, 2.7.1.45), encoded by NP_809401.1. Rhea 14798; KEGG R01541.
- 2-dehydro-3-deoxy-D-gluconate 6-phosphate → D-glyceraldehyde 3-phosphate + pyruvate in the system. 2-dehydro-3-deoxy-D-gluconate-6-phosphate aldolase;2-keto-3-deoxygluconate 6-phosphate aldolase;2-dehydro-3-deoxy-phosphogluconate aldolase;2-dehydro-3-deoxy-D-gluconate-6-phosphate D-glyceraldehyde-3-phosphate-lyase (pyruvate-forming) (EC 4.1.2.55, 4.1.2.14), encoded by NP_809402.1. Rhea 17090; KEGG R05605.

Genes: NP_809402.1, NP_809736.2, NP_809401.1, NP_809399.1, NP_809738.1